PlantCoreMetabolism v2.0.0 (cropsinsilico/tissue-specific-FBA-models): glucoseandglucose-1-phosphatedegradation
Organism: an organism or community that the file does not name
4 reactions.

- GLC-1-P ⇌ GLC-6-P in the plastid. PHOSPHOGLUCMUT-RXN:|Phosphoglucomutase| (EC 5.4.2.2), no gene assigned.
- GLC-1-P ⇌ GLC-6-P in the cytoplasm. PHOSPHOGLUCMUT-RXN:|Phosphoglucomutase| (EC 5.4.2.2), no gene assigned.
- beta-D-Glucose + 0.35 aATP + 0.65 ATP → 0.5 ADP + 0.85 H+ + 0.5 aADP + GLC-6-P in the cytoplasm. GLUCOKIN-RXN:Glucokinase (EC 2.7.1.2), no gene assigned.
- 0.1 aATP + 0.9 ATP + beta-D-Glucose → GLC-6-P + 0.2 aADP + 0.8 ADP + 0.9 H+ in the plastid. GLUCOKIN-RXN:Glucokinase (EC 2.7.1.2), no gene assigned.